Pathway: Metabolic pathways - Tigriopus californicus (tidepool copepod) (part 1 of 8)
KEGG pathway tcf01100
Organism: Tigriopus californicus (tidepool copepod) (Eukaryotes > Animals > other Arthropods > Crustaceans)
Genes are placed on KEGG's reference pathway by orthology. The organism may not use every step.
Only part of this genome's gene assignments is listed here.
Class: Pathway map

beta-Oxidation (module M00087, complete in this genome):
1. Palmitoyl-CoA <=> trans-Hexadec-2-enoyl-CoA. Palmitoyl-CoA + FAD <=> trans-Hexadec-2-enoyl-CoA + FADH2 (R01279, EC 1.3.3.6, 1.3.8.7, 1.3.8.8, 1.3.8.9). Catalysed by acyl-CoA oxidase: 131878999, ACOX1 (131879173), 131886860, 131887642; acyl-CoA dehydrogenase: Mcad (131882629); long-chain-acyl-CoA dehydrogenase: 131878240; very long chain acyl-CoA dehydrogenase: Acadvl (131890658).
2. trans-Hexadec-2-enoyl-CoA <=> (S)-3-Hydroxyhexadecanoyl-CoA. (S)-3-Hydroxyhexadecanoyl-CoA <=> trans-Hexadec-2-enoyl-CoA + H2O (R04738, EC 4.2.1.17). Catalysed by enoyl-CoA hydratase: Echs1 (131877054); enoyl-CoA hydratase / long-chain 3-hydroxyacyl-CoA dehydrogenase: Mtpalpha (131889776).
3. (S)-3-Hydroxyhexadecanoyl-CoA <=> 3-Oxopalmitoyl-CoA. (S)-3-Hydroxyhexadecanoyl-CoA + NAD+ <=> 3-Oxopalmitoyl-CoA + NADH + H+ (R04737, EC 1.1.1.211, 1.1.1.35). Catalysed by 3-hydroxyacyl-CoA dehydrogenase: 131884244; enoyl-CoA hydratase / long-chain 3-hydroxyacyl-CoA dehydrogenase: Mtpalpha.
4. 3-Oxopalmitoyl-CoA <=> Tetradecanoyl-CoA + Acetyl-CoA. Tetradecanoyl-CoA + Acetyl-CoA <=> CoA + 3-Oxopalmitoyl-CoA (R03991, EC 2.3.1.16). Catalysed by acetyl-CoA acyltransferase 2: yip2 (131890695); acetyl-CoA acyltransferase: Mtpbeta (131884024).
5. Tetradecanoyl-CoA <=> trans-Tetradec-2-enoyl-CoA. Tetradecanoyl-CoA + FAD <=> trans-Tetradec-2-enoyl-CoA + FADH2 (R03990, EC 1.3.3.6, 1.3.8.7, 1.3.8.8, 1.3.8.9). Catalysed by acyl-CoA oxidase: 131878999, ACOX1, 131886860, 131887642; acyl-CoA dehydrogenase: Mcad; long-chain-acyl-CoA dehydrogenase: 131878240; very long chain acyl-CoA dehydrogenase: Acadvl.
6. trans-Tetradec-2-enoyl-CoA <=> (S)-3-Hydroxytetradecanoyl-CoA. (S)-3-Hydroxytetradecanoyl-CoA <=> trans-Tetradec-2-enoyl-CoA + H2O (R04740, EC 4.2.1.17). Catalysed by enoyl-CoA hydratase: Echs1; enoyl-CoA hydratase / long-chain 3-hydroxyacyl-CoA dehydrogenase: Mtpalpha.
7. (S)-3-Hydroxytetradecanoyl-CoA <=> 3-Oxotetradecanoyl-CoA. (S)-3-Hydroxytetradecanoyl-CoA + NAD+ <=> 3-Oxotetradecanoyl-CoA + NADH (R04739, EC 1.1.1.211, 1.1.1.35). Catalysed by 3-hydroxyacyl-CoA dehydrogenase: 131884244; enoyl-CoA hydratase / long-chain 3-hydroxyacyl-CoA dehydrogenase: Mtpalpha.
8. 3-Oxotetradecanoyl-CoA <=> Lauroyl-CoA + Acetyl-CoA. Lauroyl-CoA + Acetyl-CoA <=> CoA + 3-Oxotetradecanoyl-CoA (R03858, EC 2.3.1.16). Catalysed by acetyl-CoA acyltransferase 2: yip2; acetyl-CoA acyltransferase: Mtpbeta.
9. Lauroyl-CoA <=> 2-trans-Dodecenoyl-CoA. Lauroyl-CoA + FAD <=> 2-trans-Dodecenoyl-CoA + FADH2 (R03857, EC 1.3.3.6, 1.3.8.7, 1.3.8.8). Catalysed by acyl-CoA oxidase: 131878999, ACOX1, 131886860, 131887642; acyl-CoA dehydrogenase: Mcad; long-chain-acyl-CoA dehydrogenase: 131878240.
10. 2-trans-Dodecenoyl-CoA <=> (S)-3-Hydroxydodecanoyl-CoA. (S)-3-Hydroxydodecanoyl-CoA <=> 2-trans-Dodecenoyl-CoA + H2O (R04170, EC 4.2.1.17). Catalysed by enoyl-CoA hydratase: Echs1; enoyl-CoA hydratase / long-chain 3-hydroxyacyl-CoA dehydrogenase: Mtpalpha.
11. (S)-3-Hydroxydodecanoyl-CoA <=> 3-Oxododecanoyl-CoA. (S)-3-Hydroxydodecanoyl-CoA + NAD+ <=> 3-Oxododecanoyl-CoA + NADH + H+ (R04741, EC 1.1.1.211, 1.1.1.35). Catalysed by 3-hydroxyacyl-CoA dehydrogenase: 131884244; enoyl-CoA hydratase / long-chain 3-hydroxyacyl-CoA dehydrogenase: Mtpalpha.
12. 3-Oxododecanoyl-CoA <=> Decanoyl-CoA + Acetyl-CoA. Decanoyl-CoA + Acetyl-CoA <=> CoA + 3-Oxododecanoyl-CoA (R04742, EC 2.3.1.16). Catalysed by acetyl-CoA acyltransferase 2: yip2; acetyl-CoA acyltransferase: Mtpbeta.
13. Decanoyl-CoA <=> trans-Dec-2-enoyl-CoA. Decanoyl-CoA + FAD <=> trans-Dec-2-enoyl-CoA + FADH2 (R04754, EC 1.3.3.6, 1.3.8.7, 1.3.8.8). Catalysed by acyl-CoA oxidase: 131878999, ACOX1, 131886860, 131887642; acyl-CoA dehydrogenase: Mcad; long-chain-acyl-CoA dehydrogenase: 131878240.
14. trans-Dec-2-enoyl-CoA <=> (S)-Hydroxydecanoyl-CoA. (S)-Hydroxydecanoyl-CoA <=> trans-Dec-2-enoyl-CoA + H2O (R04744, EC 4.2.1.17). Catalysed by enoyl-CoA hydratase: Echs1; enoyl-CoA hydratase / long-chain 3-hydroxyacyl-CoA dehydrogenase: Mtpalpha.
15. (S)-Hydroxydecanoyl-CoA <=> 3-Oxodecanoyl-CoA. (S)-Hydroxydecanoyl-CoA + NAD+ <=> 3-Oxodecanoyl-CoA + NADH + H+ (R04743, EC 1.1.1.211, 1.1.1.35). Catalysed by 3-hydroxyacyl-CoA dehydrogenase: 131884244; enoyl-CoA hydratase / long-chain 3-hydroxyacyl-CoA dehydrogenase: Mtpalpha.
16. 3-Oxodecanoyl-CoA <=> Octanoyl-CoA + Acetyl-CoA. Octanoyl-CoA + Acetyl-CoA <=> CoA + 3-Oxodecanoyl-CoA (R03778, EC 2.3.1.16). Catalysed by acetyl-CoA acyltransferase 2: yip2; acetyl-CoA acyltransferase: Mtpbeta.
17. Octanoyl-CoA <=> trans-Oct-2-enoyl-CoA. Octanoyl-CoA + FAD <=> trans-Oct-2-enoyl-CoA + FADH2 (R03777, EC 1.3.3.6, 1.3.8.7, 1.3.8.8). Catalysed by acyl-CoA oxidase: 131878999, ACOX1, 131886860, 131887642; acyl-CoA dehydrogenase: Mcad; long-chain-acyl-CoA dehydrogenase: 131878240.
18. trans-Oct-2-enoyl-CoA <=> (S)-3-Hydroxyoctanoyl-CoA. (S)-3-Hydroxyoctanoyl-CoA <=> trans-Oct-2-enoyl-CoA + H2O (R04746, EC 4.2.1.17). Catalysed by enoyl-CoA hydratase: Echs1; enoyl-CoA hydratase / long-chain 3-hydroxyacyl-CoA dehydrogenase: Mtpalpha.
19. (S)-3-Hydroxyoctanoyl-CoA <=> 3-Oxooctanoyl-CoA. (S)-3-Hydroxyoctanoyl-CoA + NAD+ <=> 3-Oxooctanoyl-CoA + NADH + H+ (R04745, EC 1.1.1.211, 1.1.1.35). Catalysed by 3-hydroxyacyl-CoA dehydrogenase: 131884244; enoyl-CoA hydratase / long-chain 3-hydroxyacyl-CoA dehydrogenase: Mtpalpha.
20. 3-Oxooctanoyl-CoA <=> Hexanoyl-CoA + Acetyl-CoA. Hexanoyl-CoA + Acetyl-CoA <=> CoA + 3-Oxooctanoyl-CoA (R04747, EC 2.3.1.16). Catalysed by acetyl-CoA acyltransferase 2: yip2; acetyl-CoA acyltransferase: Mtpbeta.
21. Hexanoyl-CoA <=> trans-Hex-2-enoyl-CoA. Hexanoyl-CoA + FAD <=> trans-Hex-2-enoyl-CoA + FADH2 (R04751, EC 1.3.3.6, 1.3.8.1, 1.3.8.7, 1.3.8.8). Catalysed by acyl-CoA oxidase: 131878999, ACOX1, 131886860, 131887642; butyryl-CoA dehydrogenase: 131888371; acyl-CoA dehydrogenase: Mcad; long-chain-acyl-CoA dehydrogenase: 131878240.
22. trans-Hex-2-enoyl-CoA <=> (S)-Hydroxyhexanoyl-CoA. (S)-Hydroxyhexanoyl-CoA <=> trans-Hex-2-enoyl-CoA + H2O (R04749, EC 4.2.1.17). Catalysed by enoyl-CoA hydratase: Echs1; enoyl-CoA hydratase / long-chain 3-hydroxyacyl-CoA dehydrogenase: Mtpalpha.
23. (S)-Hydroxyhexanoyl-CoA <=> 3-Oxohexanoyl-CoA. (S)-Hydroxyhexanoyl-CoA + NAD+ <=> 3-Oxohexanoyl-CoA + NADH + H+ (R04748, EC 1.1.1.211, 1.1.1.35). Catalysed by 3-hydroxyacyl-CoA dehydrogenase: 131884244; enoyl-CoA hydratase / long-chain 3-hydroxyacyl-CoA dehydrogenase: Mtpalpha.
24. 3-Oxohexanoyl-CoA <=> Butanoyl-CoA + Acetyl-CoA. Acetyl-CoA + Butanoyl-CoA <=> CoA + 3-Oxohexanoyl-CoA (R01177, EC 2.3.1.16). Catalysed by acetyl-CoA acyltransferase 2: yip2; acetyl-CoA acyltransferase: Mtpbeta.
25. Butanoyl-CoA <=> Crotonoyl-CoA. Butanoyl-CoA + FAD <=> FADH2 + Crotonoyl-CoA (R01175, EC 1.3.3.6, 1.3.8.1, 1.3.8.7). Catalysed by acyl-CoA oxidase: 131878999, ACOX1, 131886860, 131887642; butyryl-CoA dehydrogenase: 131888371; acyl-CoA dehydrogenase: Mcad.
26. Crotonoyl-CoA <=> (S)-3-Hydroxybutanoyl-CoA. (S)-3-Hydroxybutanoyl-CoA <=> Crotonoyl-CoA + H2O (R03026, EC 4.2.1.17). Catalysed by enoyl-CoA hydratase: Echs1; enoyl-CoA hydratase / long-chain 3-hydroxyacyl-CoA dehydrogenase: Mtpalpha.
27. (S)-3-Hydroxybutanoyl-CoA <=> Acetoacetyl-CoA. (S)-3-Hydroxybutanoyl-CoA + NAD+ <=> Acetoacetyl-CoA + NADH + H+ (R01975, EC 1.1.1.35). Catalysed by 3-hydroxyacyl-CoA dehydrogenase: 131884244.
28. Acetoacetyl-CoA <=> Acetyl-CoA. 2 Acetyl-CoA <=> CoA + Acetoacetyl-CoA (R00238, EC 2.3.1.16). Catalysed by acetyl-CoA acyltransferase 2: yip2; acetyl-CoA acyltransferase: Mtpbeta.

Fatty acid elongation in mitochondria (module M00085, complete in this genome):
1. Acyl-CoA + Acetyl-CoA => 3-Oxoacyl-CoA. Acyl-CoA + Acetyl-CoA <=> CoA + 3-Oxoacyl-CoA (R00391, EC 2.3.1.16). Catalysed by acetyl-CoA acyltransferase 2: yip2; acetyl-CoA acyltransferase: Mtpbeta.
2. 3-Oxoacyl-CoA => (3S)-3-Hydroxyacyl-CoA. (3S)-3-Hydroxyacyl-CoA + NAD+ <=> 3-Oxoacyl-CoA + NADH + H+ (R01778, EC 1.1.1.211, 1.1.1.35). Catalysed by 3-hydroxyacyl-CoA dehydrogenase: 131884244; enoyl-CoA hydratase / long-chain 3-hydroxyacyl-CoA dehydrogenase: Mtpalpha.
3. (3S)-3-Hydroxyacyl-CoA => trans-2,3-Dehydroacyl-CoA. (3S)-3-Hydroxyacyl-CoA <=> trans-2,3-Dehydroacyl-CoA + H2O (R02685, EC 4.2.1.17). Catalysed by enoyl-CoA hydratase: Echs1; enoyl-CoA hydratase / long-chain 3-hydroxyacyl-CoA dehydrogenase: Mtpalpha.
4. trans-2,3-Dehydroacyl-CoA => Acyl-CoA. Acyl-CoA + NADP+ <=> trans-2,3-Dehydroacyl-CoA + NADPH + H+ (R07162, EC 1.3.1.38). Catalysed by mitochondrial enoyl-[acyl-carrier protein] reductase / trans-2-enoyl-CoA reductase: 131880272.
5. From the substrate of step 1: Butanoyl-CoA + Acetyl-CoA <=> 3-Oxohexanoyl-CoA. Reaction R01177 (yip2, Mtpbeta), as in step 24 of module M00087.
6. 3-Oxohexanoyl-CoA <=> (S)-Hydroxyhexanoyl-CoA. Reaction R04748 (131884244, Mtpalpha), as in step 23 of module M00087.
7. (S)-Hydroxyhexanoyl-CoA <=> trans-Hex-2-enoyl-CoA. Reaction R04749 (Echs1, Mtpalpha), as in step 22 of module M00087.
8. trans-Hex-2-enoyl-CoA <=> Hexanoyl-CoA. trans-Hex-2-enoyl-CoA + NADPH + H+ <=> Hexanoyl-CoA + NADP+ (R06985, EC 1.3.1.38). Catalysed by mitochondrial enoyl-[acyl-carrier protein] reductase / trans-2-enoyl-CoA reductase: 131880272.
9. Hexanoyl-CoA + Acetyl-CoA <=> 3-Oxooctanoyl-CoA. Reaction R04747 (yip2, Mtpbeta), as in step 20 of module M00087.
10. 3-Oxooctanoyl-CoA <=> (S)-3-Hydroxyoctanoyl-CoA. Reaction R04745 (131884244, Mtpalpha), as in step 19 of module M00087.
11. (S)-3-Hydroxyoctanoyl-CoA <=> trans-Oct-2-enoyl-CoA. Reaction R04746 (Echs1, Mtpalpha), as in step 18 of module M00087.
12. trans-Oct-2-enoyl-CoA <=> Octanoyl-CoA. Octanoyl-CoA + NADP+ <=> trans-Oct-2-enoyl-CoA + NADPH + H+ (R03776, EC 1.3.1.38). Catalysed by mitochondrial enoyl-[acyl-carrier protein] reductase / trans-2-enoyl-CoA reductase: 131880272.
13. Octanoyl-CoA + Acetyl-CoA <=> 3-Oxodecanoyl-CoA. Reaction R03778 (yip2, Mtpbeta), as in step 16 of module M00087.
14. 3-Oxodecanoyl-CoA <=> (S)-Hydroxydecanoyl-CoA. Reaction R04743 (131884244, Mtpalpha), as in step 15 of module M00087.
15. (S)-Hydroxydecanoyl-CoA <=> trans-Dec-2-enoyl-CoA. Reaction R04744 (Echs1, Mtpalpha), as in step 14 of module M00087.
16. trans-Dec-2-enoyl-CoA <=> Decanoyl-CoA. Decanoyl-CoA + NADP+ <=> trans-Dec-2-enoyl-CoA + NADPH + H+ (R04753, EC 1.3.1.38). Catalysed by mitochondrial enoyl-[acyl-carrier protein] reductase / trans-2-enoyl-CoA reductase: 131880272.
17. Decanoyl-CoA + Acetyl-CoA <=> 3-Oxododecanoyl-CoA. Reaction R04742 (yip2, Mtpbeta), as in step 12 of module M00087.
18. 3-Oxododecanoyl-CoA <=> (S)-3-Hydroxydodecanoyl-CoA. Reaction R04741 (131884244, Mtpalpha), as in step 11 of module M00087.
19. (S)-3-Hydroxydodecanoyl-CoA <=> 2-trans-Dodecenoyl-CoA. Reaction R04170 (Echs1, Mtpalpha), as in step 10 of module M00087.
20. 2-trans-Dodecenoyl-CoA <=> Lauroyl-CoA. Lauroyl-CoA + NADP+ <=> 2-trans-Dodecenoyl-CoA + NADPH + H+ (R03856, EC 1.3.1.38). Catalysed by mitochondrial enoyl-[acyl-carrier protein] reductase / trans-2-enoyl-CoA reductase: 131880272.
21. Lauroyl-CoA + Acetyl-CoA <=> 3-Oxotetradecanoyl-CoA. Reaction R03858 (yip2, Mtpbeta), as in step 8 of module M00087.
22. 3-Oxotetradecanoyl-CoA <=> (S)-3-Hydroxytetradecanoyl-CoA. Reaction R04739 (131884244, Mtpalpha), as in step 7 of module M00087.
23. (S)-3-Hydroxytetradecanoyl-CoA <=> trans-Tetradec-2-enoyl-CoA. Reaction R04740 (Echs1, Mtpalpha), as in step 6 of module M00087.
24. trans-Tetradec-2-enoyl-CoA <=> Tetradecanoyl-CoA. Tetradecanoyl-CoA + NADP+ <=> trans-Tetradec-2-enoyl-CoA + NADPH + H+ (R03989, EC 1.3.1.38). Catalysed by mitochondrial enoyl-[acyl-carrier protein] reductase / trans-2-enoyl-CoA reductase: 131880272.
25. Tetradecanoyl-CoA + Acetyl-CoA <=> 3-Oxopalmitoyl-CoA. Reaction R03991 (yip2, Mtpbeta), as in step 4 of module M00087.
26. 3-Oxopalmitoyl-CoA <=> (S)-3-Hydroxyhexadecanoyl-CoA. Reaction R04737 (131884244, Mtpalpha), as in step 3 of module M00087.
27. (S)-3-Hydroxyhexadecanoyl-CoA <=> trans-Hexadec-2-enoyl-CoA. Reaction R04738 (Echs1, Mtpalpha), as in step 2 of module M00087.
28. trans-Hexadec-2-enoyl-CoA <=> Palmitoyl-CoA. Palmitoyl-CoA + NADP+ <=> trans-Hexadec-2-enoyl-CoA + NADPH + H+ (R01278, EC 1.3.1.38). Catalysed by mitochondrial enoyl-[acyl-carrier protein] reductase / trans-2-enoyl-CoA reductase: 131880272.

N-glycan precursor biosynthesis (module M00055, complete in this genome):
1. Dolichyl phosphate <=> N-Acetyl-D-glucosaminyldiphosphodolichol. UDP-N-acetyl-alpha-D-glucosamine + Dolichyl phosphate <=> UMP + N-Acetyl-D-glucosaminyldiphosphodolichol (R05969, EC 2.7.8.15). Catalysed by UDP-N-acetylglucosamine--dolichyl-phosphate N-acetylglucosaminephosphotransferase: Alg7 (131893230).
2. N-Acetyl-D-glucosaminyldiphosphodolichol <=> N,N'-Chitobiosyldiphosphodolichol. UDP-N-acetyl-D-glucosamine + N-Acetyl-D-glucosaminyldiphosphodolichol <=> UDP + N,N'-Chitobiosyldiphosphodolichol (R05970, EC 2.4.1.141). Catalysed by beta-1,4-N-acetylglucosaminyltransferase: Alg13 (131889080); beta-1,4-N-acetylglucosaminyltransferase: Alg14 (131877397).
3. N,N'-Chitobiosyldiphosphodolichol <=> (GlcNAc)2 (Man)1 (PP-Dol)1. GDP-D-mannose + N,N'-Chitobiosyldiphosphodolichol <=> GDP + G00003 (R05972, EC 2.4.1.142). Catalysed by beta-1,4-mannosyltransferase: Alg1 (131889634).
4. (GlcNAc)2 (Man)1 (PP-Dol)1 <=> (GlcNAc)2 (Man)2 (PP-Dol)1. GDP-D-mannose + G00003 <=> GDP + G00004 (R05973, EC 2.4.1.132). Catalysed by alpha-1,3/alpha-1,6-mannosyltransferase: Alg2 (131886790).
5. (GlcNAc)2 (Man)2 (PP-Dol)1 <=> (GlcNAc)2 (Man)3 (PP-Dol)1. GDP-D-mannose + G00004 <=> GDP + G00005 (R06238, EC 2.4.1.257). Catalysed by alpha-1,3/alpha-1,6-mannosyltransferase: Alg2.
6. (GlcNAc)2 (Man)3 (PP-Dol)1 <=> (GlcNAc)2 (Man)4 (PP-Dol)1. G00005 + GDP-D-mannose <=> G10526 + GDP (R06127, EC 2.4.1.131). Catalysed by alpha-1,2-mannosyltransferase: Alg11 (131878101).
7. (GlcNAc)2 (Man)4 (PP-Dol)1 <=> (GlcNAc)2 (Man)5 (PP-Dol)1. G10526 + GDP-D-mannose <=> G00006 + GDP (R06128, EC 2.4.1.131). Catalysed by alpha-1,2-mannosyltransferase: Alg11.
8. (GlcNAc)2 (Man)5 (PP-Dol)1 <=> (GlcNAc)2 (Man)6 (PP-Dol)1. Dolichyl phosphate D-mannose + G00006 <=> Dolichyl phosphate + G10595 (R06258, EC 2.4.1.258). Catalysed by alpha-1,3-mannosyltransferase: Alg3 (131887338).
9. (GlcNAc)2 (Man)6 (PP-Dol)1 <=> (GlcNAc)2 (Man)7 (PP-Dol)1. Dolichyl phosphate D-mannose + G10595 <=> Dolichyl phosphate + G10596 (R06259, EC 2.4.1.259). Catalysed by alpha-1,2-mannosyltransferase: Alg9 (131881904).
10. (GlcNAc)2 (Man)7 (PP-Dol)1 <=> (GlcNAc)2 (Man)8 (PP-Dol)1. Dolichyl phosphate D-mannose + G10596 <=> Dolichyl phosphate + G10597 (R06260, EC 2.4.1.260). Catalysed by alpha-1,6-mannosyltransferase: Alg12 (131888816).
11. (GlcNAc)2 (Man)8 (PP-Dol)1 <=> (GlcNAc)2 (Man)9 (PP-Dol)1. Dolichyl phosphate D-mannose + G10597 <=> Dolichyl phosphate + G00007 (R06261, EC 2.4.1.261). Catalysed by alpha-1,2-mannosyltransferase: Alg9.
12. From the substrate of step 1: Dolichyl phosphate <=> Dolichyl beta-D-glucosyl phosphate. UDP-glucose + Dolichyl phosphate <=> UDP + Dolichyl beta-D-glucosyl phosphate (R01005, EC 2.4.1.117). Catalysed by dolichyl-phosphate beta-glucosyltransferase: wol (131884777).
13. Dolichyl beta-D-glucosyl phosphate + (GlcNAc)2 (Man)9 (PP-Dol)1 <=> (Glc)1 (GlcNAc)2 (Man)9 (PP-Dol)1. Dolichyl D-glucosyl phosphate + G00007 <=> Dolichyl phosphate + G10598 (R06262, EC 2.4.1.267). Catalysed by alpha-1,3-glucosyltransferase: gny (131888879).
14. (Glc)1 (GlcNAc)2 (Man)9 (PP-Dol)1 <=> (Glc)2 (GlcNAc)2 (Man)9 (PP-Dol)1. Dolichyl D-glucosyl phosphate + G10598 <=> Dolichyl phosphate + G10599 (R06263, EC 2.4.1.265). Catalysed by alpha-1,3-glucosyltransferase: xit (131889582).
15. (Glc)2 (GlcNAc)2 (Man)9 (PP-Dol)1 <=> (Glc)3 (GlcNAc)2 (Man)9 (PP-Dol)1. Dolichyl D-glucosyl phosphate + G10599 <=> Dolichyl phosphate + G00008 (R06264, EC 2.4.1.256). Catalysed by alpha-1,2-glucosyltransferase: Alg10 (131887387).

Pentose phosphate pathway (Pentose phosphate cycle) (module M00004, complete in this genome):
1. beta-D-Glucose 6-phosphate <=> D-Glucono-1,5-lactone 6-phosphate. beta-D-Glucose 6-phosphate + NADP+ <=> D-Glucono-1,5-lactone 6-phosphate + NADPH + H+ (R02736, EC 1.1.1.363, 1.1.1.49). Catalysed by glucose-6-phosphate 1-dehydrogenase: Zw (131883400), 131883583, 131889270. Alternatively: beta-D-Glucose 6-phosphate + NAD+ <=> D-Glucono-1,5-lactone 6-phosphate + NADH + H+ (R10907, EC 1.1.1.363). Catalysed by glucose-6-phosphate 1-dehydrogenase: Zw, 131883583, 131889270.
2. D-Glucono-1,5-lactone 6-phosphate <=> 6-Phospho-D-gluconate. D-Glucono-1,5-lactone 6-phosphate + H2O <=> 6-Phospho-D-gluconate (R02035, EC 3.1.1.31). Catalysed by 6-phosphogluconolactonase: 131888679.
3. 6-Phospho-D-gluconate <=> D-Ribulose 5-phosphate. 6-Phospho-D-gluconate + NADP+ <=> D-Ribulose 5-phosphate + CO2 + NADPH + H+ (R01528, EC 1.1.1.44). Catalysed by 6-phosphogluconate dehydrogenase: Pgd (131885175). Alternatively: 6-Phospho-D-gluconate + NAD+ <=> D-Ribulose 5-phosphate + CO2 + NADH + H+ (R10221, EC 1.1.1.343). Catalysed by 6-phosphogluconate dehydrogenase: Pgd.
4. D-Ribulose 5-phosphate <=> D-Xylulose 5-phosphate (R01529, EC 5.1.3.1). Catalysed by ribulose-phosphate 3-epimerase: Rpe (131887686).
5. From the product of step 3: D-Ribulose 5-phosphate <=> D-Ribose 5-phosphate. D-Ribose 5-phosphate <=> D-Ribulose 5-phosphate (R01056, EC 5.3.1.6). Catalysed by ribose 5-phosphate isomerase A: Rpi (131888855).
6. D-Ribose 5-phosphate + D-Xylulose 5-phosphate <=> Sedoheptulose 7-phosphate + D-Glyceraldehyde 3-phosphate. Sedoheptulose 7-phosphate + D-Glyceraldehyde 3-phosphate <=> D-Ribose 5-phosphate + D-Xylulose 5-phosphate (R01641, EC 2.2.1.1). Catalysed by transketolase: 131892862.
7. Sedoheptulose 7-phosphate + D-Glyceraldehyde 3-phosphate <=> D-Erythrose 4-phosphate + D-Fructose 6-phosphate (R08575, EC 2.2.1.2). Catalysed by transaldolase: Taldo (131892879).
8. D-Erythrose 4-phosphate + D-Xylulose 5-phosphate <=> D-Fructose 6-phosphate + D-Glyceraldehyde 3-phosphate. D-Fructose 6-phosphate + D-Glyceraldehyde 3-phosphate <=> D-Erythrose 4-phosphate + D-Xylulose 5-phosphate (R01067, EC 2.2.1.1). Catalysed by transketolase: 131892862.
9. D-Fructose 6-phosphate <=> alpha-D-Glucose 6-phosphate. alpha-D-Glucose 6-phosphate <=> D-Fructose 6-phosphate (R13199, EC 5.3.1.9). Catalysed by glucose-6-phosphate isomerase: Pgi (131884586).
10. alpha-D-Glucose 6-phosphate <=> beta-D-Glucose 6-phosphate (R02739, EC 5.1.3.15, 5.3.1.9). Catalysed by glucose-6-phosphate 1-epimerase: 131878133, 131880591; glucose-6-phosphate isomerase: Pgi.

Glycolysis (Embden-Meyerhof pathway), glucose => pyruvate (module M00001, complete in this genome):
1. alpha-D-Glucose <=> alpha-D-Glucose 6-phosphate. ATP + alpha-D-Glucose <=> ADP + alpha-D-Glucose 6-phosphate (R01786, EC 2.7.1.1). Catalysed by hexokinase: Hex-A (131879841), 131881997, 131882103, 131883864, 131888845, 131890255. Alternatively: alpha-D-Glucose + ADP <=> alpha-D-Glucose 6-phosphate + AMP (R09085, EC 2.7.1.147). Catalysed by ADP-dependent glucokinase: 131883398.
2. alpha-D-Glucose 6-phosphate <=> D-Fructose 6-phosphate. Reaction R13199 (Pgi), as in step 9 of module M00004.
3. D-Fructose 6-phosphate <=> D-Fructose 1,6-bisphosphate. ATP + D-Fructose 6-phosphate <=> ADP + D-Fructose 1,6-bisphosphate (R00756, EC 2.7.1.11). Catalysed by 6-phosphofructokinase 1: Pfk (131889496).
4. D-Fructose 1,6-bisphosphate <=> Glycerone phosphate + D-Glyceraldehyde 3-phosphate (R01068, EC 4.1.2.13). Catalysed by fructose-bisphosphate aldolase, class I: 131881059, Ald1 (131891009); fructose-bisphosphate aldolase, class II: 131880024.
5. Glycerone phosphate <=> D-Glyceraldehyde 3-phosphate. D-Glyceraldehyde 3-phosphate <=> Glycerone phosphate (R01015, EC 5.3.1.1). Catalysed by triosephosphate isomerase (TIM): Tpi (131881734).
6. D-Glyceraldehyde 3-phosphate <=> 3-Phospho-D-glyceroyl phosphate. D-Glyceraldehyde 3-phosphate + Orthophosphate + NAD+ <=> 3-Phospho-D-glyceroyl phosphate + NADH + H+ (R01061, EC 1.2.1.12). Catalysed by glyceraldehyde 3-phosphate dehydrogenase (phosphorylating): 131888067, 131892633.
7. 3-Phospho-D-glyceroyl phosphate <=> 3-Phospho-D-glycerate. ATP + 3-Phospho-D-glycerate <=> ADP + 3-Phospho-D-glyceroyl phosphate (R01512, EC 2.7.2.3). Catalysed by phosphoglycerate kinase: Pgk (131893264).
8. 3-Phospho-D-glycerate <=> 2-Phospho-D-glycerate. 2-Phospho-D-glycerate <=> 3-Phospho-D-glycerate (R01518, EC 5.4.2.11). Catalysed by 2,3-bisphosphoglycerate-dependent phosphoglycerate mutase: 131883197, 131886290.
9. 2-Phospho-D-glycerate <=> Phosphoenolpyruvate. 2-Phospho-D-glycerate <=> Phosphoenolpyruvate + H2O (R00658, EC 4.2.1.11). Catalysed by enolase 1/2/3: Eno (131884266).
10. Phosphoenolpyruvate <=> Pyruvate. ATP + Pyruvate <=> ADP + Phosphoenolpyruvate (R00200, EC 2.7.1.40). Catalysed by pyruvate kinase: 131884415.

Lysine degradation, lysine => saccharopine => acetoacetyl-CoA (module M00032, complete in this genome):
1. L-Lysine <=> N6-(L-1,3-Dicarboxypropyl)-L-lysine. N6-(L-1,3-Dicarboxypropyl)-L-lysine + NADP+ + H2O <=> L-Lysine + 2-Oxoglutarate + NADPH + H+ (R00716, EC 1.5.1.8). Catalysed by alpha-aminoadipic semialdehyde synthase: LKRSDH (131891242).
2. N6-(L-1,3-Dicarboxypropyl)-L-lysine <=> L-2-Aminoadipate 6-semialdehyde. N6-(L-1,3-Dicarboxypropyl)-L-lysine + NAD+ + H2O <=> L-Glutamate + L-2-Aminoadipate 6-semialdehyde + NADH + H+ (R02313, EC 1.5.1.9). Catalysed by alpha-aminoadipic semialdehyde synthase: LKRSDH.
3. L-2-Aminoadipate 6-semialdehyde <=> L-2-Aminoadipate. L-2-Aminoadipate 6-semialdehyde + NAD+ + H2O <=> L-2-Aminoadipate + NADH + H+ (R03102, EC 1.2.1.31). Catalysed by aldehyde dehydrogenase family 7 member A1: Aldh7A1 (131886131). Alternatively: L-2-Aminoadipate 6-semialdehyde + NADP+ + H2O <=> L-2-Aminoadipate + NADPH + H+ (R03103, EC 1.2.1.31). Catalysed by aldehyde dehydrogenase family 7 member A1: Aldh7A1.
4. L-2-Aminoadipate <=> 2-Oxoadipate. Reaction R01939.
5. 2-Oxoadipate + Enzyme N6-(lipoyl)lysine => [Dihydrolipoyllysine-residue succinyltransferase] S-glutaryldihydrolipoyllysine. 2-Oxoadipate + Enzyme N6-(lipoyl)lysine <=> [Dihydrolipoyllysine-residue succinyltransferase] S-glutaryldihydrolipoyllysine + CO2 (R01940, EC 1.2.4.-). Catalysed by 2-oxoadipate dehydrogenase E1 component: 131883695. Alternatively: 2-Oxoadipate + Thiamin diphosphate <=> 4-Carboxy-1-hydroxybutyryl-ThPP + CO2 (R13166, EC 1.2.4.-). Catalysed by 2-oxoadipate dehydrogenase E1 component: 131883695. Then: 4-Carboxy-1-hydroxybutyryl-ThPP + Enzyme N6-(lipoyl)lysine <=> [Dihydrolipoyllysine-residue succinyltransferase] S-glutaryldihydrolipoyllysine + Thiamin diphosphate (R13167, EC 1.2.4.-). Catalysed by 2-oxoadipate dehydrogenase E1 component: 131883695.
6. [Dihydrolipoyllysine-residue succinyltransferase] S-glutaryldihydrolipoyllysine => Glutaryl-CoA. Glutaryl-CoA + Enzyme N6-(dihydrolipoyl)lysine <=> CoA + [Dihydrolipoyllysine-residue succinyltransferase] S-glutaryldihydrolipoyllysine (R02571, EC 2.3.1.61). Catalysed by 2-oxoglutarate dehydrogenase E2 component (dihydrolipoamide succinyltransferase): 131877067.
Alternative to steps 5-6: 2-Oxoadipate <=> Glutaryl-CoA. 2-Oxoadipate + CoA + NAD+ <=> Glutaryl-CoA + CO2 + NADH + H+ (R01933, EC 1.2.1.-). Catalysed by dihydrolipoyl dehydrogenase: 131893311; 2-oxoglutarate dehydrogenase E2 component (dihydrolipoamide succinyltransferase): 131877067; 2-oxoadipate dehydrogenase E1 component: 131883695.
7. New starting compound: Enzyme N6-(dihydrolipoyl)lysine <=> Enzyme N6-(lipoyl)lysine. Enzyme N6-(dihydrolipoyl)lysine + NAD+ <=> Enzyme N6-(lipoyl)lysine + NADH + H+ (R07618, EC 1.8.1.4). Catalysed by dihydrolipoyl dehydrogenase: 131893311.
8. From the product of step 6: Glutaryl-CoA <=> Crotonoyl-CoA. Glutaryl-CoA + Electron-transferring flavoprotein <=> Crotonoyl-CoA + Reduced electron-transferring flavoprotein + CO2 (R02488, EC 1.3.8.6). Catalysed by glutaryl-CoA dehydrogenase: 131879881.
9. Crotonoyl-CoA <=> (S)-3-Hydroxybutanoyl-CoA. Reaction R03026 (Echs1, Mtpalpha), as in step 26 of module M00087.
10. (S)-3-Hydroxybutanoyl-CoA <=> Acetoacetyl-CoA. Reaction R01975 (131884244), as in step 27 of module M00087.

Gluconeogenesis, oxaloacetate => fructose-6P (module M00003, complete in this genome):
1. Oxaloacetate <=> Phosphoenolpyruvate. GTP + Oxaloacetate <=> GDP + Phosphoenolpyruvate + CO2 (R00431, EC 4.1.1.32). Catalysed by phosphoenolpyruvate carboxykinase (GTP): 131888003. Alternatively: ITP + Oxaloacetate <=> IDP + Phosphoenolpyruvate + CO2 (R00726, EC 4.1.1.32). Catalysed by phosphoenolpyruvate carboxykinase (GTP): 131888003.
2. Phosphoenolpyruvate <=> 2-Phospho-D-glycerate. Reaction R00658 (Eno), as in step 9 of module M00001.
3. 2-Phospho-D-glycerate <=> 3-Phospho-D-glycerate. Reaction R01518 (131883197, 131886290), as in step 8 of module M00001.
4. 3-Phospho-D-glycerate <=> 3-Phospho-D-glyceroyl phosphate. Reaction R01512 (Pgk), as in step 7 of module M00001.
5. 3-Phospho-D-glyceroyl phosphate <=> D-Glyceraldehyde 3-phosphate. Reaction R01061 (131888067, 131892633), as in step 6 of module M00001.
6. D-Glyceraldehyde 3-phosphate <=> Glycerone phosphate. Reaction R01015 (Tpi), as in step 5 of module M00001.
7. Glycerone phosphate + D-Glyceraldehyde 3-phosphate <=> D-Fructose 1,6-bisphosphate. Reaction R01068 (131881059, Ald1, 131880024), as in step 4 of module M00001.
8. D-Fructose 1,6-bisphosphate <=> D-Fructose 6-phosphate. D-Fructose 1,6-bisphosphate + H2O <=> D-Fructose 6-phosphate + Orthophosphate (R00762, EC 3.1.3.11). Catalysed by fructose-1,6-bisphosphatase I: fbp (131887499), 131891148.

Adenine ribonucleotide degradation, AMP => Urate (module M00958, complete in this genome):
1. AMP <=> IMP. AMP + H2O <=> IMP + Ammonia (R00181, EC 3.5.4.6). Catalysed by AMP deaminase: 131882967.
2. IMP <=> Inosine. IMP + H2O <=> Inosine + Orthophosphate (R01126, EC 3.1.3.5). Catalysed by 5'-nucleotidase: 131885206, Nt5b (131893493); 5'-nucleotidase: 131888312, 131892816, 131893365.
3. From the substrate of step 1: AMP <=> Adenosine. AMP + H2O <=> Adenosine + Orthophosphate (R00183, EC 3.1.3.5). Catalysed by 5'-nucleotidase: 131885206, Nt5b; 5'-nucleotidase: 131888312, 131892816, 131893365.
4. Adenosine <=> Inosine. Adenosine + H2O <=> Inosine + Ammonia (R01560, EC 3.5.4.4). Catalysed by adenosine deaminase: 131880092, 131888100; adenosine deaminase CECR1: 131882191, 131882525.
5. Inosine <=> Hypoxanthine. Inosine + Orthophosphate <=> Hypoxanthine + alpha-D-Ribose 1-phosphate (R01863, EC 2.4.2.1). Catalysed by purine-nucleoside phosphorylase: 131885169, 131888489.
6. Hypoxanthine <=> Xanthine. Hypoxanthine + NAD+ + H2O <=> Xanthine + NADH + H+ (R01768, EC 1.17.1.4). Catalysed by xanthine dehydrogenase/oxidase: 131881123, 131881124, 131881125, 131883888, ry (131884106). Alternatively: Hypoxanthine + Oxygen + H2O <=> Xanthine + Hydrogen peroxide (R01769, EC 1.17.3.2). Catalysed by xanthine dehydrogenase/oxidase: 131881123, 131881124, 131881125, 131883888, ry.
7. Xanthine <=> Urate. Xanthine + NAD+ + H2O <=> Urate + NADH + H+ (R02103, EC 1.17.1.4). Catalysed by xanthine dehydrogenase/oxidase: 131881123, 131881124, 131881125, 131883888, ry. Alternatively: Xanthine + H2O + Oxygen <=> Urate + Hydrogen peroxide (R02107, EC 1.17.3.2). Catalysed by xanthine dehydrogenase/oxidase: 131881123, 131881124, 131881125, 131883888, ry.

Deoxyribonucleotide biosynthesis, ADP/GDP/CDP/UDP => dATP/dGTP/dCTP/dUTP (module M00053, complete in this genome):
1. ADP <=> dADP. dADP + Thioredoxin disulfide + H2O <=> Thioredoxin + ADP (R02017, EC 1.17.4.1). Catalysed by ribonucleoside-diphosphate reductase subunit M1: RnrL (131893135); ribonucleoside-diphosphate reductase subunit M2: RnrS (131880718).
2. dADP <=> dATP. ATP + dADP <=> ADP + dATP (R01137, EC 2.7.4.6). Catalysed by nucleoside-diphosphate kinase: awd (131878550), 131878956, 131890644.
3. New starting compound: GDP <=> dGDP. dGDP + Thioredoxin disulfide + H2O <=> GDP + Thioredoxin (R02019, EC 1.17.4.1). Catalysed by ribonucleoside-diphosphate reductase subunit M1: RnrL; ribonucleoside-diphosphate reductase subunit M2: RnrS.
4. dGDP <=> dGTP. ATP + dGDP <=> ADP + dGTP (R01857, EC 2.7.4.6). Catalysed by nucleoside-diphosphate kinase: awd, 131878956, 131890644.
5. New starting compound: CDP <=> dCDP. dCDP + Thioredoxin disulfide + H2O <=> Thioredoxin + CDP (R02024, EC 1.17.4.1). Catalysed by ribonucleoside-diphosphate reductase subunit M1: RnrL; ribonucleoside-diphosphate reductase subunit M2: RnrS.
6. dCDP <=> dCTP. ATP + dCDP <=> ADP + dCTP (R02326, EC 2.7.4.6). Catalysed by nucleoside-diphosphate kinase: awd, 131878956, 131890644.
7. New starting compound: UDP <=> dUDP. dUDP + Thioredoxin disulfide + H2O <=> Thioredoxin + UDP (R02018, EC 1.17.4.1). Catalysed by ribonucleoside-diphosphate reductase subunit M1: RnrL; ribonucleoside-diphosphate reductase subunit M2: RnrS.
8. dUDP <=> dUTP. ATP + dUDP <=> ADP + dUTP (R02331, EC 2.7.4.6). Catalysed by nucleoside-diphosphate kinase: awd, 131878956, 131890644.

beta-Oxidation, peroxisome, VLCFA (module M00861, complete in this genome):
1. (6Z,9Z,12Z,15Z,18Z,21Z)-Tetracosahexaenoyl-CoA => (2E,6Z,9Z,12Z,15Z,18Z,21Z)-Tetracosaheptaenoyl-CoA. (6Z,9Z,12Z,15Z,18Z,21Z)-Tetracosahexaenoyl-CoA + Oxygen <=> (2E,6Z,9Z,12Z,15Z,18Z,21Z)-Tetracosaheptaenoyl-CoA + Hydrogen peroxide (R07934, EC 1.3.3.6). Catalysed by acyl-CoA oxidase: 131878999, ACOX1, 131886860, 131887642.
2. (2E,6Z,9Z,12Z,15Z,18Z,21Z)-Tetracosaheptaenoyl-CoA => (3R,6Z,9Z,12Z,15Z,18Z,21Z)-3-Hydroxytetracosahexaenoyl-CoA. (3R,6Z,9Z,12Z,15Z,18Z,21Z)-3-Hydroxytetracosahexaenoyl-CoA <=> (2E,6Z,9Z,12Z,15Z,18Z,21Z)-Tetracosaheptaenoyl-CoA + H2O (R07935, EC 4.2.1.119). Catalysed by (3R)-3-hydroxyacyl-CoA dehydrogenase / 3a,7a,12a-trihydroxy-5b-cholest-24-enoyl-CoA hydratase / enoyl-CoA hydratase 2: Mfe2 (131879394).
3. (3R,6Z,9Z,12Z,15Z,18Z,21Z)-3-Hydroxytetracosahexaenoyl-CoA => (6Z,9Z,12Z,15Z,18Z,21Z)-3-Oxotetracosahexaenoyl-CoA. (3R,6Z,9Z,12Z,15Z,18Z,21Z)-3-Hydroxytetracosahexaenoyl-CoA + NAD+ <=> (6Z,9Z,12Z,15Z,18Z,21Z)-3-Oxotetracosahexaenoyl-CoA + NADH + H+ (R07936, EC 1.1.1.-). Catalysed by (3R)-3-hydroxyacyl-CoA dehydrogenase / 3a,7a,12a-trihydroxy-5b-cholest-24-enoyl-CoA hydratase / enoyl-CoA hydratase 2: Mfe2.
4. (6Z,9Z,12Z,15Z,18Z,21Z)-3-Oxotetracosahexaenoyl-CoA => (4Z,7Z,10Z,13Z,16Z,19Z)-Docosahexaenoyl-CoA. (4Z,7Z,10Z,13Z,16Z,19Z)-Docosahexaenoyl-CoA + Acetyl-CoA <=> CoA + (6Z,9Z,12Z,15Z,18Z,21Z)-3-Oxotetracosahexaenoyl-CoA (R07937, EC 2.3.1.176). Catalysed by sterol carrier protein 2: 131879701.
5. New starting compound: (6Z,9Z,12Z,15Z,18Z)-Tetracosapentaenoyl-CoA => (2E,6Z,9Z,12Z,15Z,18Z)-Tetracosahexaenoyl-CoA. (6Z,9Z,12Z,15Z,18Z)-Tetracosapentaenoyl-CoA + Oxygen <=> (2E,6Z,9Z,12Z,15Z,18Z)-Tetracosahexaenoyl-CoA + Hydrogen peroxide (R07950, EC 1.3.3.6). Catalysed by acyl-CoA oxidase: 131878999, ACOX1, 131886860, 131887642.
6. (2E,6Z,9Z,12Z,15Z,18Z)-Tetracosahexaenoyl-CoA => (3R,6Z,9Z,12Z,15Z,18Z)-3-Hydroxytetracosapentaenoyl-CoA. (3R,6Z,9Z,12Z,15Z,18Z)-3-Hydroxytetracosapentaenoyl-CoA <=> (2E,6Z,9Z,12Z,15Z,18Z)-Tetracosahexaenoyl-CoA + H2O (R07951, EC 4.2.1.119). Catalysed by (3R)-3-hydroxyacyl-CoA dehydrogenase / 3a,7a,12a-trihydroxy-5b-cholest-24-enoyl-CoA hydratase / enoyl-CoA hydratase 2: Mfe2.
7. (3R,6Z,9Z,12Z,15Z,18Z)-3-Hydroxytetracosapentaenoyl-CoA => (6Z,9Z,12Z,15Z,18Z)-3-Oxotetracosapentaenoyl-CoA. (3R,6Z,9Z,12Z,15Z,18Z)-3-Hydroxytetracosapentaenoyl-CoA + NAD+ <=> (6Z,9Z,12Z,15Z,18Z)-3-Oxotetracosapentaenoyl-CoA + NADH + H+ (R07952, EC 1.1.1.-). Catalysed by (3R)-3-hydroxyacyl-CoA dehydrogenase / 3a,7a,12a-trihydroxy-5b-cholest-24-enoyl-CoA hydratase / enoyl-CoA hydratase 2: Mfe2.
8. (6Z,9Z,12Z,15Z,18Z)-3-Oxotetracosapentaenoyl-CoA => (4Z,7Z,10Z,13Z,16Z)-Docosapentaenoyl-CoA. (4Z,7Z,10Z,13Z,16Z)-Docosapentaenoyl-CoA + Acetyl-CoA <=> CoA + (6Z,9Z,12Z,15Z,18Z)-3-Oxotetracosapentaenoyl-CoA (R07953, EC 2.3.1.176). Catalysed by sterol carrier protein 2: 131879701.

Heme biosynthesis, animals and fungi, glycine => heme (module M00868, complete in this genome):
1. Glycine <=> 5-Aminolevulinate. Succinyl-CoA + Glycine <=> 5-Aminolevulinate + CoA + CO2 (R00830, EC 2.3.1.37). Catalysed by 5-aminolevulinate synthase: Alas (131886085).
2. 5-Aminolevulinate <=> Porphobilinogen. 2 5-Aminolevulinate <=> Porphobilinogen + 2 H2O (R00036, EC 4.2.1.24). Catalysed by porphobilinogen synthase: 131878537.
3. Porphobilinogen <=> Hydroxymethylbilane. 4 Porphobilinogen + H2O <=> Hydroxymethylbilane + 4 Ammonia (R00084, EC 2.5.1.61). Catalysed by hydroxymethylbilane synthase: l(3)02640 (131883708).
4. Hydroxymethylbilane <=> Uroporphyrinogen III. Hydroxymethylbilane <=> Uroporphyrinogen III + H2O (R03165, EC 4.2.1.75). Catalysed by uroporphyrinogen-III synthase: 131892717.
5. Uroporphyrinogen III <=> Coproporphyrinogen III. Uroporphyrinogen III <=> Coproporphyrinogen III + 4 CO2 (R03197, EC 4.1.1.37). Catalysed by uroporphyrinogen decarboxylase: Urod (131877801).
6. Coproporphyrinogen III <=> Protoporphyrinogen IX. Coproporphyrinogen III + Oxygen <=> Protoporphyrinogen IX + 2 CO2 + 2 H2O (R03220, EC 1.3.3.3). Catalysed by coproporphyrinogen III oxidase: Coprox (131889860).
7. Protoporphyrinogen IX <=> Protoporphyrin. Protoporphyrinogen IX + 3 Oxygen <=> Protoporphyrin + 3 Hydrogen peroxide (R03222, EC 1.3.3.4). Catalysed by protoporphyrinogen/coproporphyrinogen III oxidase: 131880298.
8. Protoporphyrin <=> Heme. Protoporphyrin + Fe2+ <=> Heme + 2 H+ (R00310, EC 4.98.1.1). Catalysed by protoporphyrin/coproporphyrin ferrochelatase: FeCH (131886170).
